# Cardiolipin Biosynthesis CL(i-12:0/13:0/i-13:0/15:0) (SMP0228136)

Organism: Homo sapiens
Category: Metabolite Pathway / Metabolic

## Summary
Cardiolipin (CL) is an important component of the inner mitochondrial membrane where it constitutes about 20% of the total lipid composition. It is essential for the optimal function of numerous enzymes that are involved in mitochondrial energy metabolism (Wikipedia). Cardiolipin biosynthesis occurs mainly in the mitochondria, but there also exists an alternative synthesis route for CDP-diacylglycerol that takes place in the endoplasmic reticulum. This second route may supplement this pathway. All membrane-localized enzymes are coloured dark green in the image. First, dihydroxyacetone phosphate (or glycerone phosphate) from glycolysis is used by the cytosolic enzyme glycerol-3-phosphate dehydrogenase [NAD(+)] to synthesize sn-glycerol 3-phosphate. Second, the mitochondrial outer membrane enzyme glycerol-3-phosphate acyltransferase esterifies an acyl-group to the sn-1 position of sn-glycerol 3-phosphate to form 1-acyl-sn-glycerol 3-phosphate (lysophosphatidic acid or LPA). Third, the enzyme 1-acyl-sn-glycerol-3-phosphate acyltransferase converts LPA into phosphatidic acid (PA or 1,2-diacyl-sn-glycerol 3-phosphate) by esterifying an acyl-group to the sn-2 position of the glycerol backbone. PA is then transferred to the inner mitochondrial membrane to continue cardiolipin synthesis. Fourth, magnesium-dependent phosphatidate cytidylyltransferase catalyzes the conversion of PA into CDP-diacylglycerol. Fifth, CDP-diacylglycerol--glycerol-3-phosphate 3-phosphatidyltransferase synthesizes phosphatidylglycerophosphate (PGP). Sixth, phosphatidylglycerophosphatase and protein-tyrosine phosphatase dephosphorylates PGP to form phosphatidylglycerol (PG). Last, cardiolipin synthase catalyzes the synthesis of cardiolipin by transferring a phosphatidyl group from a second CDP-diacylglycerol to PG. It requires a divalent metal cation cofactor.

## Proteins
Glycerol-3-phosphate dehydrogenase [NAD(+)], cytoplasmic (GPD1, P21695); 1-Acyl-sn-glycerol-3-phosphate acyltransferase epsilon (AGPAT5, Q9NUQ2); Phosphatidate cytidylyltransferase 2 (CDS2, O95674); CDP-diacylglycerol--glycerol-3-phosphate 3-phosphatidyltransferase, mitochondrial (PGS1, Q32NB8); Phosphatidylglycerophosphatase and protein-tyrosine phosphatase 1 (PTPMT1, Q8WUK0); Cardiolipin synthase (CRLS1, Q9UJA2); Glycerol-3-phosphate acyltransferase

## Genes in the diagram
GPAM

## Metabolites
Coenzyme A; Cytidine monophosphate; Cytidine triphosphate; Dihydroxyacetone phosphate; Glycerol 3-phosphate; Hydrogen Ion; Isododecanoyl-CoA; LysoPA(i-12:0/0:0); NAD; NADH; PG(16:0/16:0); Phosphate; Pyrophosphate; Tridecanoyl-CoA; Water

## Reactions among these elements
1. Dihydroxyacetone phosphate + NADH => Glycerol 3-phosphate + NAD; catalyst: Glycerol-3-phosphate dehydrogenase [NAD(+)], cytoplasmic (GPD1)
2. Isododecanoyl-CoA + Glycerol 3-phosphate => Coenzyme A + LysoPA(i-12:0/0:0); catalyst: Glycerol-3-phosphate acyltransferase (GPAM)

## References
PMID 16678169, PMID 21173190, PMID 22409430, PMID 18238778, PMID 16460752, PMID 24549054, PMID 7772607, PMID 14702039, PMID 17974005